Exchange and demand reactions in Amborella trichopoda
Subsystem of Amborella_trichopoda_SEED_model (dengxiao01/model_contorl), a genome-scale metabolic model of Amborella trichopoda. It holds 18 reactions.

Boundary reactions, mitochondria_0, both ways: S-Adenosyl-4-methylthio-2-oxobutanoate; S-Adenosyl-4-methylthio-2-oxobutanoate.
Boundary reactions, extracellular_0, both ways: K+; Sulfate; H2O; CO2; O2; Urea; H+; Cl-; Nitrite; Nitrate; Phosphate; Sucrose; NH3; CO; hn.
Boundary reactions, cytosol_0, both ways: Biomass.